Biofilm formation - Escherichia coli - Escherichia coli DH1
KEGG pathway edj02026
Organism: Escherichia coli DH1 (Prokaryotes > Bacteria > Enterobacteria > Escherichia)
The steps and any description are KEGG's general ones. This genome's genes are matched to them by orthology.
Class: Cellular Processes > Cellular community - prokaryotes

Interactions and regulation (reference wiring, genes placed by orthology):
Key: -> activation, -| inhibition, => induced expression, =| repressed expression, --- binding, -+- dissociation, ..> indirect effect, -/- lost interaction, ... state change.
crr -> cyaA
cyaA is linked to crp via 3',5'-Cyclic AMP
crp => flhD; flhC
dksA -| the complex of flhD + flhC (indirect effect)
the complex of flhD + flhC => flgM; fliA; fliZ
fliA => yhjH
yhjH is linked to ycgR and gmr via 3',5'-Cyclic diGMP
gmr -| ydaM; mlrA
ydaM -> mlrA
flgM -| fliA
fliZ -| rpoS
rpoS => yegE/yedQ; gmr; ydaM; mlrA; yoaD; yaiC
rpoS -| the complex of flhD + flhC (indirect effect)
yegE/yedQ is linked to ycgR and gmr via 3',5'-Cyclic diGMP
yaiC is linked to bcsA via 3',5'-Cyclic diGMP
yoaD is linked to bcsA via 3',5'-Cyclic diGMP
Guanosine 3'-diphosphate 5'-triphosphate/Guanosine 3',5'-bis(diphosphate) -| the complex of flhD + flhC (indirect effect)
Guanosine 3'-diphosphate 5'-triphosphate/Guanosine 3',5'-bis(diphosphate) -> rpoS
R-THMF is linked to lsrR (relation type not given)
lsrR -| wza/yccZ (indirect effect)
lsrR -> flu (indirect effect)
barA -> uvrY (phosphorylation)
uvrY => csrB; csrC
csrB -| csrA
csrA =| glgC; glgA; malP/glgP; pgaB; ycdQ; pgaD
csrA => flhD; flhC
csrC -| csrA
sdiA => uvrY
arcB -> arcA (phosphorylation)
arcA =| ryhA
ryhA =| flhD; flhC
ryhA => rpoS
oxyR => oxyS
oxyS =| flhD; flhC
Glycine is linked to gcvA/perR (relation type not given)
gcvA/perR -| gcvR
gcvR => gcvB
rcsD -> rcsB (phosphorylation)
envZ -> ompR (phosphorylation)
ompR => rygA/rygB
3',5'-Cyclic AMP is linked to crp (relation type not given)
crp => isrA
the complex of rcsB + rcsA => rprA
rprA => rpoS
rprA =| ydaM
dsrA => rpoS

Genes:
crr (ECDH1ME8569_2351): glucose-specific phosphotransferase enzyme IIA component [K02777; EC 2.7.1.-]
cyaA (ECDH1ME8569_3685): adenylate cyclase [K05851; EC 4.6.1.1]
crp (ECDH1ME8569_3237): catabolite gene activator [K10914]
flhD (ECDH1ME8569_1838): transcriptional activator [K02403]
flhC (ECDH1ME8569_1837): flagellar transcriptional activator flhC [K02402]
flgM (ECDH1ME8569_1006): anti-sigma28 factor FlgM [K02398]
fliA (ECDH1ME8569_1862): RNA polymerase sigma factor [K02405]
fliZ (ECDH1ME8569_1861): protein FliZ [K02425]
dksA (ECDH1ME8569_0139): DnaK transcriptional regulator DksA [K06204]
rpoS (ECDH1ME8569_2651): RNA polymerase sigma factor RpoS [K03087]
yegE (ECDH1ME8569_2004): putative sensor protein [K21084; EC 2.7.7.65]
yedQ (ECDH1ME8569_1895): putative diguanylate cyclase [K21085; EC 2.7.7.65]
yhjH (ECDH1ME8569_3404): EAL domain containing protein involved in flagellar function [K21086; EC 3.1.4.52]
ycgR (ECDH1ME8569_1133): protein involved in flagellar function [K21087]
ydaM (ECDH1ME8569_1285): putative diguanylate cyclase, GGDEF domain signalling protein [K21088; EC 2.7.7.65]
gmr (ECDH1ME8569_1227): RNase II stability modulator [K14051; EC 3.1.4.52]
mlrA (ECDH1ME8569_2062): DNA-binding transcriptional regulator [K21089]
yaiC (ECDH1ME8569_0371): adrA [K18968; EC 2.7.7.65]
yoaD (ECDH1ME8569_1760): YoaD protein [K21090; EC 3.1.4.52]
bcsA (ECDH1ME8569_3412): cellulose synthase catalytic subunit [K00694; EC 2.4.1.12]
lsrR (ECDH1ME8569_1455): lsr operon transcriptional repressor [K11531]
wza (ECDH1ME8569_1999): lipoprotein [K01991]
yccZ (ECDH1ME8569_0935): polysaccharide export protein [K01991]
flu (ECDH1ME8569_1935): CP4-44 prophage; antigen 43 (Ag43)phase-variable biofilm formation autotransporter [K12687]
sdiA (ECDH1ME8569_1856): DNA-binding transcriptional activator SdiA [K07782]
barA (ECDH1ME8569_2696): signal transduction histidine-protein kinase [K07678; EC 2.7.13.3]
uvrY (ECDH1ME8569_1854): response regulator [K07689]
csrB (ECDH1ME8569_o0052): regulatory sRNA [K18515]
csrC (ECDH1ME8569_o0077): regulatory sRNA [K18516]
csrA (ECDH1ME8569_2606): carbon storage regulator [K03563]
glgC (ECDH1ME8569_3308): glucose-1-phosphate adenylyltransferase [K00975; EC 2.7.7.27]
glgA (ECDH1ME8569_3307): glycogen synthase [K00703; EC 2.4.1.21]
malP (ECDH1ME8569_3296): maltodextrin phosphorylase [K00688; EC 2.4.1.1]
glgP (ECDH1ME8569_3306): glycogen phosphorylase [K00688; EC 2.4.1.1]
pgaB (ECDH1ME8569_0978): outer membrane N-deacetylase [K11931; EC 3.5.1.-]
ycdQ (ECDH1ME8569_0977): predicted glycosyl transferase [K11936; EC 2.4.1.-]
pgaD (ECDH1ME8569_0976): biofilm PGA synthesis protein pgaD [K11937]
oxyR (ECDH1ME8569_3829): hydrogen peroxide-inducible genes activator [K04761]
oxyS (ECDH1ME8569_o0079): regulatory sRNA [K18528]
arcB (ECDH1ME8569_3099): aerobic respiration control sensor protein arcB [K07648; EC 2.7.13.3]
arcA (ECDH1ME8569_4258): aerobic respiration control protein arcA [K07773]
ryhA (ECDH1ME8569_o0065): small RNA [K18504]
dsrA (ECDH1ME8569_o0037): antisense_RNA [K18502]
rcsD (ECDH1ME8569_2152): phosphotransfer intermediate protein in two-component regulatory system with RcsBC [K07676; EC 2.7.13.3]
rcsB (ECDH1ME8569_2153): transcriptional regulator RcsB [K07687]
rcsA (ECDH1ME8569_1891): colanic acid capsular biosynthesis activation protein A [K07781]
rprA (ECDH1ME8569_o0031): regulatory sRNA [K18518]
gcvA (ECDH1ME8569_2718): glycine cleavage system transcriptional activator [K03566]
perR (ECDH1ME8569_0242): CP4-6 prophage; putative DNA-binding transcriptional regulator [K03566]
gcvR (ECDH1ME8569_2405): conserved hypothetical protein [K03567]
gcvB (ECDH1ME8569_o0053): regulatory sRNA [K18521]
envZ (ECDH1ME8569_3283): osmolarity sensor protein envZ [K07638; EC 2.7.13.3]
ompR (ECDH1ME8569_3284): osmolarity response regulator [K07659]
rygA (ECDH1ME8569_o0054): small RNA [K18522]
rygB (ECDH1ME8569_o0055): small RNA [K18523]
isrA (ECDH1ME8569_o0025): small RNA [K21091]
